De Novo Triacylglycerol Biosynthesis TG(14:0/20:2(11Z,14Z)/24:0) (SMP0064230, PW065240)

Organism: Mus musculus
Category: Metabolic

Description
A triglyceride (TG, triacylglycerol, TAG, or triacylglyceride) is an ester derived from glycerol and three fatty acids. Triglycerides are the main constituents of body fat in humans and other animals, as well as vegetable fat. They are also present in the blood to enable the bidirectional transference of adipose fat and blood glucose from the liver, and are a major component of human skin oils (Wikipedia). De novo biosynthesis of triglycerides is also known as the phosphatidic acid pathway, and it is mainly associated with the liver and adipose tissue. All membrane-localized enzymes are coloured dark green in the image. First, dihydroxyacetone phosphate (or glycerone phosphate) from glycolysis is used by the cytosolic enzyme glycerol-3-phosphate dehydrogenase [NAD(+)] to synthesize sn-glycerol 3-phosphate. Second, the mitochondrial outer membrane enzyme glycerol-3-phosphate acyltransferase esterifies an acyl-group to the sn-1 position of sn-glycerol 3-phosphate to form 1-acyl-sn-glycerol 3-phosphate (lysophosphatidic acid or LPA). The next three steps are localized to the endoplasmic reticulum membrane. The enzyme 1-acyl-sn-glycerol-3-phosphate acyltransferase converts LPA into phosphatidic acid (1,2-diacyl-sn-glycerol 3-phosphate) by esterifying an acyl-group to the sn-2 position of the glycerol backbone. Next, magnesium-dependent phosphatidate phosphatase catalyzes the conversion of phosphatidic acid into diacylglycerol. Last, the enzyme diacylglycerol O-acyltransferase synthesizes triacylglycerol from diacylglycerol and a fatty acyl-CoA.

Reactions
1. NADH + Dihydroxyacetone phosphate + Hydrogen Ion => NAD + Glycerol 3-phosphate; enzyme: Glycerol-3-phosphate dehydrogenase [NAD(+)], cytoplasmic (Gpd1)
2. Tetradecanoyl-CoA + Glycerol 3-phosphate => Coenzyme A + LPA(14:0/0:0); enzyme: Glycerol-3-phosphate acyltransferase 1, mitochondrial (Gpam)
3. Transport: LPA(14:0/0:0) [Mitochondrial Outer Membrane] => LPA(14:0/0:0) [Endoplasmic Reticulum Membrane]
4. LPA(14:0/0:0) + Eicosadienoyl-CoA => Coenzyme A + PA(14:0/20:2(11Z,14Z)); enzyme: 1-acyl-sn-glycerol-3-phosphate acyltransferase beta (Agpat2)
5. Water + PA(14:0/20:2(11Z,14Z)) => DG(14:0/20:2(11Z,14Z)/0:0) + Phosphate; enzyme: Phosphatidate phosphatase LPIN1 (Lpin1)
6. Tetracosanoyl-CoA + DG(14:0/20:2(11Z,14Z)/0:0) => Coenzyme A + TG(14:0/20:2(11Z,14Z)/24:0); enzyme: Diacylglycerol O-acyltransferase 1 (Dgat1)

Linked pathways
Glycolysis via Dihydroxyacetone phosphate

Proteins
Diacylglycerol O-acyltransferase 1 (Dgat1, Q9Z2A7); Glycerol-3-phosphate acyltransferase 1, mitochondrial (Gpam, Q61586); Phosphatidate phosphatase LPIN1 (Lpin1, Q91ZP3); 1-acyl-sn-glycerol-3-phosphate acyltransferase beta (Agpat2, Q8K3K7); Glycerol-3-phosphate dehydrogenase [NAD(+)], cytoplasmic (Gpd1, P13707)

Metabolites
Coenzyme A; DG(14:0/20:2(11Z,14Z)/0:0); Dihydroxyacetone phosphate; Eicosadienoyl-CoA; Glycerol 3-phosphate; Hydrogen Ion; LPA(14:0/0:0); NAD; NADH; PA(14:0/20:2(11Z,14Z)); Phosphate; TG(14:0/20:2(11Z,14Z)/24:0); Tetracosanoyl-CoA; Tetradecanoyl-CoA; Water